# Cardiolipin Biosynthesis CL(8:0/11:0/12:0/19:0) (SMP0226618)

Organism: Homo sapiens
Category: Metabolite Pathway / Metabolic

## Summary
Cardiolipin (CL) is an important component of the inner mitochondrial membrane where it constitutes about 20% of the total lipid composition. It is essential for the optimal function of numerous enzymes that are involved in mitochondrial energy metabolism (Wikipedia). Cardiolipin biosynthesis occurs mainly in the mitochondria, but there also exists an alternative synthesis route for CDP-diacylglycerol that takes place in the endoplasmic reticulum. This second route may supplement this pathway. All membrane-localized enzymes are coloured dark green in the image. First, dihydroxyacetone phosphate (or glycerone phosphate) from glycolysis is used by the cytosolic enzyme glycerol-3-phosphate dehydrogenase [NAD(+)] to synthesize sn-glycerol 3-phosphate. Second, the mitochondrial outer membrane enzyme glycerol-3-phosphate acyltransferase esterifies an acyl-group to the sn-1 position of sn-glycerol 3-phosphate to form 1-acyl-sn-glycerol 3-phosphate (lysophosphatidic acid or LPA). Third, the enzyme 1-acyl-sn-glycerol-3-phosphate acyltransferase converts LPA into phosphatidic acid (PA or 1,2-diacyl-sn-glycerol 3-phosphate) by esterifying an acyl-group to the sn-2 position of the glycerol backbone. PA is then transferred to the inner mitochondrial membrane to continue cardiolipin synthesis. Fourth, magnesium-dependent phosphatidate cytidylyltransferase catalyzes the conversion of PA into CDP-diacylglycerol. Fifth, CDP-diacylglycerol--glycerol-3-phosphate 3-phosphatidyltransferase synthesizes phosphatidylglycerophosphate (PGP). Sixth, phosphatidylglycerophosphatase and protein-tyrosine phosphatase dephosphorylates PGP to form phosphatidylglycerol (PG). Last, cardiolipin synthase catalyzes the synthesis of cardiolipin by transferring a phosphatidyl group from a second CDP-diacylglycerol to PG. It requires a divalent metal cation cofactor.

## Reactions among these elements
1. Dihydroxyacetone phosphate + NADH => Glycerol 3-phosphate + NAD; catalysed by Glycerol-3-phosphate dehydrogenase [NAD(+)], cytoplasmic (GPD1)
2. Octanoyl-CoA + Glycerol 3-phosphate => Coenzyme A + LysoPA(8:0/0:0); catalysed by Glycerol-3-phosphate acyltransferase (GPAM)

## Proteins
Glycerol-3-phosphate dehydrogenase [NAD(+)], cytoplasmic (GPD1, P21695); 1-Acyl-sn-glycerol-3-phosphate acyltransferase epsilon (AGPAT5, Q9NUQ2); Phosphatidate cytidylyltransferase 2 (CDS2, O95674); CDP-diacylglycerol--glycerol-3-phosphate 3-phosphatidyltransferase, mitochondrial (PGS1, Q32NB8); Phosphatidylglycerophosphatase and protein-tyrosine phosphatase 1 (PTPMT1, Q8WUK0); Cardiolipin synthase (CRLS1, Q9UJA2); Glycerol-3-phosphate acyltransferase

## Genes in the diagram
GPAM

## Metabolites
Coenzyme A; Cytidine monophosphate; Cytidine triphosphate; Dihydroxyacetone phosphate; Glycerol 3-phosphate; Hydrogen Ion; LysoPA(8:0/0:0); NAD; NADH; Octanoyl-CoA; PG(16:0/16:0); Phosphate; Pyrophosphate; Undecanoyl-CoA; Water

## References
PMID 16678169, PMID 21173190, PMID 22409430, PMID 18238778, PMID 24549054, PMID 7772607, PMID 14702039, PMID 17974005